Pathway: Metabolic pathways - Brachybacterium sp. SGAir0954 (part 1 of 6)
KEGG pathway brr01100
Organism: Brachybacterium sp. SGAir0954 (Prokaryotes > Bacteria > Actinomycetota > Brachybacterium)
Genes are placed on KEGG's reference pathway by orthology. The organism may not use every step.
Class: Pathway map

Pentose phosphate pathway (Pentose phosphate cycle) (module M00004, complete in this genome)
1. beta-D-Glucose 6-phosphate <=> D-Glucono-1,5-lactone 6-phosphate. beta-D-Glucose 6-phosphate + NADP+ <=> D-Glucono-1,5-lactone 6-phosphate + NADPH + H+ (R02736, EC 1.1.1.363, 1.1.1.49). Catalysed by glucose-6-phosphate 1-dehydrogenase: C1N80_11320. Alternatively: beta-D-Glucose 6-phosphate + NAD+ <=> D-Glucono-1,5-lactone 6-phosphate + NADH + H+ (R10907, EC 1.1.1.363, 1.1.1.388). Catalysed by glucose-6-phosphate 1-dehydrogenase: C1N80_11320; NAD+ dependent glucose-6-phosphate dehydrogenase: C1N80_08935.
2. D-Glucono-1,5-lactone 6-phosphate <=> 6-Phospho-D-gluconate. D-Glucono-1,5-lactone 6-phosphate + H2O <=> 6-Phospho-D-gluconate (R02035, EC 3.1.1.31). Catalysed by 6-phosphogluconolactonase: C1N80_06935.
3. 6-Phospho-D-gluconate <=> D-Ribulose 5-phosphate. 6-Phospho-D-gluconate + NADP+ <=> D-Ribulose 5-phosphate + CO2 + NADPH + H+ (R01528, EC 1.1.1.44). Catalysed by 6-phosphogluconate dehydrogenase: C1N80_14810. Alternatively: 6-Phospho-D-gluconate + NAD+ <=> D-Ribulose 5-phosphate + CO2 + NADH + H+ (R10221, EC 1.1.1.343). Catalysed by 6-phosphogluconate dehydrogenase: C1N80_14810.
4. D-Ribulose 5-phosphate <=> D-Xylulose 5-phosphate (R01529, EC 5.1.3.1). Catalysed by ribulose-phosphate 3-epimerase: rpe (C1N80_10900).
5. From the product of step 3: D-Ribulose 5-phosphate <=> D-Ribose 5-phosphate. D-Ribose 5-phosphate <=> D-Ribulose 5-phosphate (R01056, EC 5.3.1.6). Catalysed by ribose 5-phosphate isomerase B: C1N80_01705, C1N80_02505, C1N80_13030.
6. D-Ribose 5-phosphate + D-Xylulose 5-phosphate <=> Sedoheptulose 7-phosphate + D-Glyceraldehyde 3-phosphate. Sedoheptulose 7-phosphate + D-Glyceraldehyde 3-phosphate <=> D-Ribose 5-phosphate + D-Xylulose 5-phosphate (R01641, EC 2.2.1.1). Catalysed by transketolase: C1N80_11310.
7. Sedoheptulose 7-phosphate + D-Glyceraldehyde 3-phosphate <=> D-Erythrose 4-phosphate + D-Fructose 6-phosphate (R08575, EC 2.2.1.2). Catalysed by transaldolase: tal (C1N80_11315).
8. D-Erythrose 4-phosphate + D-Xylulose 5-phosphate <=> D-Fructose 6-phosphate + D-Glyceraldehyde 3-phosphate. D-Fructose 6-phosphate + D-Glyceraldehyde 3-phosphate <=> D-Erythrose 4-phosphate + D-Xylulose 5-phosphate (R01067, EC 2.2.1.1). Catalysed by transketolase: C1N80_11310.
9. D-Fructose 6-phosphate <=> alpha-D-Glucose 6-phosphate. alpha-D-Glucose 6-phosphate <=> D-Fructose 6-phosphate (R13199, EC 5.3.1.9). Catalysed by glucose-6-phosphate isomerase: C1N80_13315.
10. alpha-D-Glucose 6-phosphate <=> beta-D-Glucose 6-phosphate (R02739, EC 5.1.3.15, 5.3.1.9). Catalysed by glucose-6-phosphate 1-epimerase: C1N80_11725; glucose-6-phosphate isomerase: C1N80_13315.

Citrate cycle (TCA cycle, Krebs cycle) (module M00009, complete in this genome)
1. Acetyl-CoA + Oxaloacetate <=> Citrate. Citrate + CoA <=> Acetyl-CoA + H2O + Oxaloacetate (R00351, EC 2.3.3.1). Catalysed by citrate synthase: C1N80_13260.
2. Citrate <=> Isocitrate. Citrate <=> cis-Aconitate + H2O (R01325, EC 4.2.1.3). Catalysed by aconitate hydratase: acnA (C1N80_11665). Then: Isocitrate <=> cis-Aconitate + H2O (R01900, EC 4.2.1.3). Catalysed by aconitate hydratase: acnA. Alternatively: Citrate <=> Isocitrate (R01324, EC 4.2.1.3). Catalysed by aconitate hydratase: acnA.
3. Isocitrate <=> 2-Oxoglutarate. Isocitrate + NADP+ <=> Oxalosuccinate + NADPH + H+ (R01899, EC 1.1.1.42). Catalysed by isocitrate dehydrogenase: C1N80_07910. Then: Oxalosuccinate <=> 2-Oxoglutarate + CO2 (R00268, EC 1.1.1.42). Catalysed by isocitrate dehydrogenase: C1N80_07910. Alternatively: Isocitrate + NADP+ <=> 2-Oxoglutarate + CO2 + NADPH + H+ (R00267, EC 1.1.1.42). Catalysed by isocitrate dehydrogenase: C1N80_07910.
4. 2-Oxoglutarate + Enzyme N6-(lipoyl)lysine => [Dihydrolipoyllysine-residue succinyltransferase] S-succinyldihydrolipoyllysine. 2-Oxoglutarate + Thiamin diphosphate <=> 3-Carboxy-1-hydroxypropyl-ThPP + CO2 (R00621, EC 1.2.4.2). Catalysed by multifunctional 2-oxoglutarate metabolism enzyme: kgd (C1N80_09140). Then: 3-Carboxy-1-hydroxypropyl-ThPP + Enzyme N6-(lipoyl)lysine <=> [Dihydrolipoyllysine-residue succinyltransferase] S-succinyldihydrolipoyllysine + Thiamin diphosphate (R03316, EC 1.2.4.2). Catalysed by multifunctional 2-oxoglutarate metabolism enzyme: kgd. Alternatively: 2-Oxoglutarate + Enzyme N6-(lipoyl)lysine <=> [Dihydrolipoyllysine-residue succinyltransferase] S-succinyldihydrolipoyllysine + CO2 (R01700, EC 1.2.4.2). Catalysed by multifunctional 2-oxoglutarate metabolism enzyme: kgd.
5. [Dihydrolipoyllysine-residue succinyltransferase] S-succinyldihydrolipoyllysine => Succinyl-CoA + Enzyme N6-(dihydrolipoyl)lysine. Succinyl-CoA + Enzyme N6-(dihydrolipoyl)lysine <=> CoA + [Dihydrolipoyllysine-residue succinyltransferase] S-succinyldihydrolipoyllysine (R02570, EC 2.3.1.61). Catalysed by multifunctional 2-oxoglutarate metabolism enzyme: kgd.
6. Enzyme N6-(dihydrolipoyl)lysine <=> Enzyme N6-(lipoyl)lysine. Enzyme N6-(dihydrolipoyl)lysine + NAD+ <=> Enzyme N6-(lipoyl)lysine + NADH + H+ (R07618, EC 1.8.1.4). Catalysed by dihydrolipoyl dehydrogenase: lpdA (C1N80_10740).
7. Succinyl-CoA <=> Succinate. ATP + Succinate + CoA <=> ADP + Orthophosphate + Succinyl-CoA (R00405, EC 6.2.1.5). Catalysed by succinyl-CoA synthetase alpha subunit: C1N80_14395; succinyl-CoA synthetase beta subunit: C1N80_14400.
8. Succinate <=> Fumarate. Quinone + Succinate <=> Hydroquinone + Fumarate (R02164, EC 1.3.5.1). Catalysed by succinate dehydrogenase flavoprotein subunit: C1N80_08245; succinate dehydrogenase iron-sulfur subunit: C1N80_08240; succinate dehydrogenase cytochrome b subunit: sdhC (C1N80_08255); succinate dehydrogenase membrane anchor subunit: C1N80_08250.
9. Fumarate <=> (S)-Malate. (S)-Malate <=> Fumarate + H2O (R01082, EC 4.2.1.2). Catalysed by fumarate hydratase, class II: aspA (C1N80_07435).
10. (S)-Malate <=> Oxaloacetate. (S)-Malate + Quinone <=> Oxaloacetate + Hydroquinone (R00361, EC 1.1.5.4). Catalysed by malate dehydrogenase (quinone): C1N80_12480.

Valine/isoleucine biosynthesis, pyruvate => valine / 2-oxobutanoate => isoleucine (module M00019, complete in this genome)
1. Pyruvate <=> (S)-2-Acetolactate. (S)-2-Acetolactate + CO2 <=> 2 Pyruvate (R00226, EC 2.2.1.6). Catalysed by acetolactate synthase I/II/III large subunit: C1N80_09515; acetolactate synthase I/III small subunit: C1N80_09520.
2. (S)-2-Acetolactate <=> 3-Hydroxy-3-methyl-2-oxobutanoic acid (R05071, EC 1.1.1.86). Catalysed by ketol-acid reductoisomerase: C1N80_09525.
3. 3-Hydroxy-3-methyl-2-oxobutanoic acid => (R)-2,3-Dihydroxy-3-methylbutanoate. (R)-2,3-Dihydroxy-3-methylbutanoate + NADP+ <=> 3-Hydroxy-3-methyl-2-oxobutanoic acid + NADPH + H+ (R04440, EC 1.1.1.86). Catalysed by ketol-acid reductoisomerase: C1N80_09525.
- Alternative to steps 2-3: (S)-2-Acetolactate => (R)-2,3-Dihydroxy-3-methylbutanoate. (R)-2,3-Dihydroxy-3-methylbutanoate + NADP+ <=> (S)-2-Acetolactate + NADPH + H+ (R04439, EC 1.1.1.86). Catalysed by ketol-acid reductoisomerase: C1N80_09525.
4. (R)-2,3-Dihydroxy-3-methylbutanoate <=> 3-Methyl-2-oxobutanoic acid. (R)-2,3-Dihydroxy-3-methylbutanoate <=> 3-Methyl-2-oxobutanoic acid + H2O (R04441, EC 4.2.1.9). Catalysed by dihydroxy-acid dehydratase: C1N80_09470.
5. 3-Methyl-2-oxobutanoic acid <=> L-Valine. L-Valine + 2-Oxoglutarate <=> 3-Methyl-2-oxobutanoic acid + L-Glutamate (R01214, EC 2.6.1.42). Catalysed by branched-chain amino acid aminotransferase: C1N80_09540.
6. New starting compound: 2-Oxobutanoate <=> (S)-2-Aceto-2-hydroxybutanoate. Pyruvate + 2-Oxobutanoate <=> (S)-2-Aceto-2-hydroxybutanoate + CO2 (R08648, EC 2.2.1.6). Catalysed by acetolactate synthase I/II/III large subunit: C1N80_09515; acetolactate synthase I/III small subunit: C1N80_09520.
7. (S)-2-Aceto-2-hydroxybutanoate <=> (R)-3-Hydroxy-3-methyl-2-oxopentanoate (R05069, EC 1.1.1.86). Catalysed by ketol-acid reductoisomerase: C1N80_09525.
8. (R)-3-Hydroxy-3-methyl-2-oxopentanoate => (R)-2,3-Dihydroxy-3-methylpentanoate. (R)-2,3-Dihydroxy-3-methylpentanoate + NADP+ <=> (R)-3-Hydroxy-3-methyl-2-oxopentanoate + NADPH + H+ (R05068, EC 1.1.1.86). Catalysed by ketol-acid reductoisomerase: C1N80_09525.
9. (R)-2,3-Dihydroxy-3-methylpentanoate <=> (S)-3-Methyl-2-oxopentanoic acid. (R)-2,3-Dihydroxy-3-methylpentanoate <=> (S)-3-Methyl-2-oxopentanoic acid + H2O (R05070, EC 4.2.1.9). Catalysed by dihydroxy-acid dehydratase: C1N80_09470.
10. (S)-3-Methyl-2-oxopentanoic acid <=> L-Isoleucine. L-Isoleucine + 2-Oxoglutarate <=> (S)-3-Methyl-2-oxopentanoic acid + L-Glutamate (R02199, EC 2.6.1.42). Catalysed by branched-chain amino acid aminotransferase: C1N80_09540.

De novo purine biosynthesis, PRPP + glutamine => IMP (module M00048, complete in this genome)
1. 5-Phospho-alpha-D-ribose 1-diphosphate + L-Glutamine <=> 5-Phosphoribosylamine. 5-Phosphoribosylamine + Diphosphate + L-Glutamate <=> L-Glutamine + 5-Phospho-alpha-D-ribose 1-diphosphate + H2O (R01072, EC 2.4.2.14). Catalysed by amidophosphoribosyltransferase: C1N80_14455.
2. 5-Phosphoribosylamine <=> 5'-Phosphoribosylglycinamide. ATP + 5-Phosphoribosylamine + Glycine <=> ADP + Orthophosphate + 5'-Phosphoribosylglycinamide (R04144, EC 6.3.4.13). Catalysed by phosphoribosylamine---glycine ligase: C1N80_07305.
3. 5'-Phosphoribosylglycinamide <=> 5'-Phosphoribosyl-N-formylglycinamide. 10-Formyltetrahydrofolate + 5'-Phosphoribosylglycinamide <=> Tetrahydrofolate + 5'-Phosphoribosyl-N-formylglycinamide (R04325, EC 2.1.2.2). Catalysed by phosphoribosylglycinamide formyltransferase 1: C1N80_06905.
4. 5'-Phosphoribosyl-N-formylglycinamide <=> 2-(Formamido)-N1-(5'-phosphoribosyl)acetamidine. ATP + 5'-Phosphoribosyl-N-formylglycinamide + L-Glutamine + H2O <=> ADP + Orthophosphate + 2-(Formamido)-N1-(5'-phosphoribosyl)acetamidine + L-Glutamate (R04463, EC 6.3.5.3). Catalysed by phosphoribosylformylglycinamidine synthase subunit PurS: C1N80_07290; phosphoribosylformylglycinamidine synthase subunit PurQ / glutaminase: C1N80_07285; phosphoribosylformylglycinamidine synthase subunit PurL: C1N80_07235.
5. 2-(Formamido)-N1-(5'-phosphoribosyl)acetamidine <=> Aminoimidazole ribotide. ATP + 2-(Formamido)-N1-(5'-phosphoribosyl)acetamidine <=> ADP + Orthophosphate + Aminoimidazole ribotide (R04208, EC 6.3.3.1). Catalysed by phosphoribosylformylglycinamidine cyclo-ligase: C1N80_14450.
6. Aminoimidazole ribotide <=> 5-Carboxyamino-1-(5-phospho-D-ribosyl)imidazole. ATP + Aminoimidazole ribotide + HCO3- <=> ADP + Orthophosphate + 5-Carboxyamino-1-(5-phospho-D-ribosyl)imidazole (R07404, EC 6.3.4.18). Catalysed by 5-(carboxyamino)imidazole ribonucleotide synthase: C1N80_08390.
7. 5-Carboxyamino-1-(5-phospho-D-ribosyl)imidazole <=> 1-(5-Phospho-D-ribosyl)-5-amino-4-imidazolecarboxylate (R07405, EC 5.4.99.18). Catalysed by 5-(carboxyamino)imidazole ribonucleotide mutase: purE (C1N80_08395).
8. 1-(5-Phospho-D-ribosyl)-5-amino-4-imidazolecarboxylate <=> 1-(5'-Phosphoribosyl)-5-amino-4-(N-succinocarboxamide)-imidazole. ATP + 1-(5-Phospho-D-ribosyl)-5-amino-4-imidazolecarboxylate + L-Aspartate <=> ADP + Orthophosphate + 1-(5'-Phosphoribosyl)-5-amino-4-(N-succinocarboxamide)-imidazole (R04591, EC 6.3.2.6). Catalysed by phosphoribosylaminoimidazole-succinocarboxamide synthase: C1N80_07300.
9. 1-(5'-Phosphoribosyl)-5-amino-4-(N-succinocarboxamide)-imidazole <=> 1-(5'-Phosphoribosyl)-5-amino-4-imidazolecarboxamide. 1-(5'-Phosphoribosyl)-5-amino-4-(N-succinocarboxamide)-imidazole <=> Fumarate + 1-(5'-Phosphoribosyl)-5-amino-4-imidazolecarboxamide (R04559, EC 4.3.2.2). Catalysed by adenylosuccinate lyase: C1N80_05880.
10. 1-(5'-Phosphoribosyl)-5-amino-4-imidazolecarboxamide <=> 1-(5'-Phosphoribosyl)-5-formamido-4-imidazolecarboxamide. 10-Formyltetrahydrofolate + 1-(5'-Phosphoribosyl)-5-amino-4-imidazolecarboxamide <=> Tetrahydrofolate + 1-(5'-Phosphoribosyl)-5-formamido-4-imidazolecarboxamide (R04560, EC 2.1.2.3). Catalysed by phosphoribosylaminoimidazolecarboxamide formyltransferase / IMP cyclohydrolase: C1N80_06910.
11. 1-(5'-Phosphoribosyl)-5-formamido-4-imidazolecarboxamide <=> IMP. IMP + H2O <=> 1-(5'-Phosphoribosyl)-5-formamido-4-imidazolecarboxamide (R01127, EC 3.5.4.10). Catalysed by phosphoribosylaminoimidazolecarboxamide formyltransferase / IMP cyclohydrolase: C1N80_06910.

Glycolysis (Embden-Meyerhof pathway), glucose => pyruvate (module M00001, complete in this genome)
1. alpha-D-Glucose <=> alpha-D-Glucose 6-phosphate. ATP + alpha-D-Glucose <=> ADP + alpha-D-Glucose 6-phosphate (R01786, EC 2.7.1.2). Catalysed by glucokinase: C1N80_11810. Alternatively: Polyphosphate + alpha-D-Glucose <=> Polyphosphate + alpha-D-Glucose 6-phosphate (R02189, EC 2.7.1.63). Catalysed by polyphosphate glucokinase: C1N80_10655.
2. alpha-D-Glucose 6-phosphate <=> D-Fructose 6-phosphate. Reaction R13199 (C1N80_13315), as in step 9 of module M00004.
3. D-Fructose 6-phosphate <=> D-Fructose 1,6-bisphosphate. ATP + D-Fructose 6-phosphate <=> ADP + D-Fructose 1,6-bisphosphate (R00756, EC 2.7.1.11). Catalysed by 6-phosphofructokinase 2: C1N80_07845.
4. D-Fructose 1,6-bisphosphate <=> Glycerone phosphate + D-Glyceraldehyde 3-phosphate (R01068, EC 4.1.2.13). Catalysed by fructose-bisphosphate aldolase, class II: C1N80_05775.
5. Glycerone phosphate <=> D-Glyceraldehyde 3-phosphate. D-Glyceraldehyde 3-phosphate <=> Glycerone phosphate (R01015, EC 5.3.1.1). Catalysed by triosephosphate isomerase (TIM): C1N80_11335.
6. D-Glyceraldehyde 3-phosphate <=> 3-Phospho-D-glyceroyl phosphate. D-Glyceraldehyde 3-phosphate + Orthophosphate + NAD+ <=> 3-Phospho-D-glyceroyl phosphate + NADH + H+ (R01061, EC 1.2.1.12). Catalysed by glyceraldehyde 3-phosphate dehydrogenase (phosphorylating): gap (C1N80_11345).
7. 3-Phospho-D-glyceroyl phosphate <=> 3-Phospho-D-glycerate. ATP + 3-Phospho-D-glycerate <=> ADP + 3-Phospho-D-glyceroyl phosphate (R01512, EC 2.7.2.3). Catalysed by phosphoglycerate kinase: pgk (C1N80_11340).
8. 3-Phospho-D-glycerate <=> 2-Phospho-D-glycerate. 2-Phospho-D-glycerate <=> 3-Phospho-D-glycerate (R01518, EC 5.4.2.11). Catalysed by 2,3-bisphosphoglycerate-dependent phosphoglycerate mutase: C1N80_14495.
9. 2-Phospho-D-glycerate <=> Phosphoenolpyruvate. 2-Phospho-D-glycerate <=> Phosphoenolpyruvate + H2O (R00658, EC 4.2.1.11). Catalysed by enolase 1/2/3: C1N80_12200.
10. Phosphoenolpyruvate <=> Pyruvate. ATP + Pyruvate <=> ADP + Phosphoenolpyruvate (R00200, EC 2.7.1.40). Catalysed by pyruvate kinase: pyk (C1N80_11455).

Histidine biosynthesis, PRPP => histidine (module M00026, complete in this genome)
1. 5-Phospho-alpha-D-ribose 1-diphosphate <=> 1-(5-Phospho-D-ribosyl)-ATP. 1-(5-Phospho-D-ribosyl)-ATP + Diphosphate <=> ATP + 5-Phospho-alpha-D-ribose 1-diphosphate (R01071, EC 2.4.2.17). Catalysed by ATP phosphoribosyltransferase: C1N80_10915.
2. 1-(5-Phospho-D-ribosyl)-ATP <=> Phosphoribosyl-AMP. 1-(5-Phospho-D-ribosyl)-ATP + H2O <=> Phosphoribosyl-AMP + Diphosphate (R04035, EC 3.6.1.31). Catalysed by phosphoribosyl-ATP pyrophosphohydrolase: C1N80_10910.
3. Phosphoribosyl-AMP <=> 5-(5-Phospho-D-ribosylaminoformimino)-1-(5-phosphoribosyl)-imidazole-4-carboxamide. Phosphoribosyl-AMP + H2O <=> 5-(5-Phospho-D-ribosylaminoformimino)-1-(5-phosphoribosyl)-imidazole-4-carboxamide (R04037, EC 3.5.4.19). Catalysed by phosphoribosyl-AMP cyclohydrolase: C1N80_11510.
4. 5-(5-Phospho-D-ribosylaminoformimino)-1-(5-phosphoribosyl)-imidazole-4-carboxamide <=> N-(5'-Phospho-D-1'-ribulosylformimino)-5-amino-1-(5''-phospho-D-ribosyl)-4-imidazolecarboxamide (R04640, EC 5.3.1.16). Catalysed by phosphoribosyl isomerase A: C1N80_07970.
5. N-(5'-Phospho-D-1'-ribulosylformimino)-5-amino-1-(5''-phospho-D-ribosyl)-4-imidazolecarboxamide <=> D-erythro-1-(Imidazol-4-yl)glycerol 3-phosphate. N-(5'-Phospho-D-1'-ribulosylformimino)-5-amino-1-(5''-phospho-D-ribosyl)-4-imidazolecarboxamide + L-Glutamine <=> D-erythro-1-(Imidazol-4-yl)glycerol 3-phosphate + 1-(5'-Phosphoribosyl)-5-amino-4-imidazolecarboxamide + L-Glutamate (R04558, EC 4.3.2.10). Catalysed by imidazole glycerol-phosphate synthase subunit HisF: C1N80_11740; imidazole glycerol-phosphate synthase subunit HisH: C1N80_07965.
6. D-erythro-1-(Imidazol-4-yl)glycerol 3-phosphate <=> 3-(Imidazol-4-yl)-2-oxopropyl phosphate. D-erythro-1-(Imidazol-4-yl)glycerol 3-phosphate <=> 3-(Imidazol-4-yl)-2-oxopropyl phosphate + H2O (R03457, EC 4.2.1.19). Catalysed by imidazoleglycerol-phosphate dehydratase: C1N80_07955.
7. 3-(Imidazol-4-yl)-2-oxopropyl phosphate <=> L-Histidinol phosphate. L-Histidinol phosphate + 2-Oxoglutarate <=> 3-(Imidazol-4-yl)-2-oxopropyl phosphate + L-Glutamate (R03243, EC 2.6.1.9). Catalysed by histidinol-phosphate aminotransferase: C1N80_05895, C1N80_07950.
8. L-Histidinol phosphate <=> L-Histidinol. L-Histidinol phosphate + H2O <=> L-Histidinol + Orthophosphate (R03013, EC 3.1.3.15). Catalysed by histidinol-phosphatase (PHP family): C1N80_03960; histidinol-phosphatase: hisN (C1N80_09105).
9. L-Histidinol <=> L-Histidinal. L-Histidinol + NAD+ <=> L-Histidinal + NADH + H+ (R03012, EC 1.1.1.23). Catalysed by histidinol dehydrogenase: hisD (C1N80_07915).
10. L-Histidinal <=> L-Histidine. L-Histidinal + H2O + NAD+ <=> L-Histidine + NADH + H+ (R01163, EC 1.1.1.23). Catalysed by histidinol dehydrogenase: hisD.

Lysine biosynthesis, succinyl-DAP pathway, aspartate => lysine (module M00016, complete in this genome)
1. L-Aspartate <=> 4-Phospho-L-aspartate. ATP + L-Aspartate <=> ADP + 4-Phospho-L-aspartate (R00480, EC 2.7.2.4). Catalysed by aspartate kinase: C1N80_04720.
2. 4-Phospho-L-aspartate <=> L-Aspartate 4-semialdehyde. L-Aspartate 4-semialdehyde + Orthophosphate + NADP+ <=> 4-Phospho-L-aspartate + NADPH + H+ (R02291, EC 1.2.1.11). Catalysed by aspartate-semialdehyde dehydrogenase: C1N80_04725.
3. L-Aspartate 4-semialdehyde <=> (2S,4S)-4-Hydroxy-2,3,4,5-tetrahydrodipicolinate. L-Aspartate 4-semialdehyde + Pyruvate <=> (2S,4S)-4-Hydroxy-2,3,4,5-tetrahydrodipicolinate + H2O (R10147, EC 4.3.3.7). Catalysed by 4-hydroxy-tetrahydrodipicolinate synthase: C1N80_09400, dapA (C1N80_13590).
4. (2S,4S)-4-Hydroxy-2,3,4,5-tetrahydrodipicolinate <=> 2,3,4,5-Tetrahydrodipicolinate. 2,3,4,5-Tetrahydrodipicolinate + NAD+ + H2O <=> (2S,4S)-4-Hydroxy-2,3,4,5-tetrahydrodipicolinate + NADH + H+ (R04198, EC 1.17.1.8). Catalysed by 4-hydroxy-tetrahydrodipicolinate reductase: C1N80_13620. Alternatively: 2,3,4,5-Tetrahydrodipicolinate + NADP+ + H2O <=> (2S,4S)-4-Hydroxy-2,3,4,5-tetrahydrodipicolinate + NADPH + H+ (R04199, EC 1.17.1.8). Catalysed by 4-hydroxy-tetrahydrodipicolinate reductase: C1N80_13620.
5. 2,3,4,5-Tetrahydrodipicolinate <=> N-Succinyl-2-L-amino-6-oxoheptanedioate. Succinyl-CoA + 2,3,4,5-Tetrahydrodipicolinate + H2O <=> CoA + N-Succinyl-2-L-amino-6-oxoheptanedioate (R04365, EC 2.3.1.117). Catalysed by 2,3,4,5-tetrahydropyridine-2,6-dicarboxylate N-succinyltransferase: dapD (C1N80_13250).
6. N-Succinyl-2-L-amino-6-oxoheptanedioate <=> N-Succinyl-LL-2,6-diaminoheptanedioate. N-Succinyl-LL-2,6-diaminoheptanedioate + 2-Oxoglutarate <=> N-Succinyl-2-L-amino-6-oxoheptanedioate + L-Glutamate (R04475, EC 2.6.1.17). Catalysed by acetylornithine/N-succinyldiaminopimelate aminotransferase: C1N80_08055; N-succinyldiaminopimelate aminotransferase: C1N80_01850.
7. N-Succinyl-LL-2,6-diaminoheptanedioate <=> LL-2,6-Diaminoheptanedioate. N-Succinyl-LL-2,6-diaminoheptanedioate + H2O <=> Succinate + LL-2,6-Diaminoheptanedioate (R02734, EC 3.5.1.18). Catalysed by succinyl-diaminopimelate desuccinylase: C1N80_13230.
8. LL-2,6-Diaminoheptanedioate <=> meso-2,6-Diaminoheptanedioate (R02735, EC 5.1.1.7). Catalysed by diaminopimelate epimerase: C1N80_13510.
9. meso-2,6-Diaminoheptanedioate <=> L-Lysine. meso-2,6-Diaminoheptanedioate <=> L-Lysine + CO2 (R00451, EC 4.1.1.20). Catalysed by diaminopimelate decarboxylase: C1N80_03290, lysA (C1N80_09180).

C5 isoprenoid biosynthesis, non-mevalonate pathway (module M00096, complete in this genome)
1. D-Glyceraldehyde 3-phosphate + Pyruvate <=> 1-Deoxy-D-xylulose 5-phosphate. Pyruvate + D-Glyceraldehyde 3-phosphate <=> 1-Deoxy-D-xylulose 5-phosphate + CO2 (R05636, EC 2.2.1.7). Catalysed by 1-deoxy-D-xylulose-5-phosphate synthase: C1N80_11660.
2. 1-Deoxy-D-xylulose 5-phosphate <=> 2-C-Methyl-D-erythritol 4-phosphate. 2-C-Methyl-D-erythritol 4-phosphate + NADP+ <=> 1-Deoxy-D-xylulose 5-phosphate + NADPH + H+ (R05688, EC 1.1.1.267). Catalysed by 1-deoxy-D-xylulose-5-phosphate reductoisomerase: C1N80_13720.
3. 2-C-Methyl-D-erythritol 4-phosphate <=> 4-(Cytidine 5'-diphospho)-2-C-methyl-D-erythritol. 2-C-Methyl-D-erythritol 4-phosphate + CTP <=> 4-(Cytidine 5'-diphospho)-2-C-methyl-D-erythritol + Diphosphate (R05633, EC 2.7.7.60). Catalysed by 2-C-methyl-D-erythritol 4-phosphate cytidylyltransferase: C1N80_14260, C1N80_14270.
4. 4-(Cytidine 5'-diphospho)-2-C-methyl-D-erythritol <=> 2-Phospho-4-(cytidine 5'-diphospho)-2-C-methyl-D-erythritol. 4-(Cytidine 5'-diphospho)-2-C-methyl-D-erythritol + ATP <=> 2-Phospho-4-(cytidine 5'-diphospho)-2-C-methyl-D-erythritol + ADP (R05634, EC 2.7.1.148). Catalysed by 4-diphosphocytidyl-2-C-methyl-D-erythritol kinase: C1N80_12255.
5. 2-Phospho-4-(cytidine 5'-diphospho)-2-C-methyl-D-erythritol <=> 2-C-Methyl-D-erythritol 2,4-cyclodiphosphate. 2-Phospho-4-(cytidine 5'-diphospho)-2-C-methyl-D-erythritol <=> 2-C-Methyl-D-erythritol 2,4-cyclodiphosphate + CMP (R05637, EC 4.6.1.12). Catalysed by 2-C-methyl-D-erythritol 2,4-cyclodiphosphate synthase: C1N80_14280.
6. 2-C-Methyl-D-erythritol 2,4-cyclodiphosphate <=> 1-Hydroxy-2-methyl-2-butenyl 4-diphosphate. 2-C-Methyl-D-erythritol 2,4-cyclodiphosphate + 2 Reduced ferredoxin <=> 1-Hydroxy-2-methyl-2-butenyl 4-diphosphate + H2O + 2 Oxidized ferredoxin (R08689, EC 1.17.7.1). Catalysed by (E)-4-hydroxy-3-methylbut-2-enyl-diphosphate synthase: C1N80_13710. Alternatively: 1-Hydroxy-2-methyl-2-butenyl 4-diphosphate + H2O + Oxidized flavodoxin <=> 2-C-Methyl-D-erythritol 2,4-cyclodiphosphate + Reduced flavodoxin (R10859, EC 1.17.7.3). Catalysed by (E)-4-hydroxy-3-methylbut-2-enyl-diphosphate synthase: C1N80_13710.
7. 1-Hydroxy-2-methyl-2-butenyl 4-diphosphate <=> Isopentenyl diphosphate. 1-Hydroxy-2-methyl-2-butenyl 4-diphosphate + 2 Reduced ferredoxin + 2 H+ <=> Isopentenyl diphosphate + 2 Oxidized ferredoxin + H2O (R05884, EC 1.17.7.4). Catalysed by 4-hydroxy-3-methylbut-2-en-1-yl diphosphate reductase: C1N80_07460.
8. Isopentenyl diphosphate <=> Dimethylallyl diphosphate (R01123, EC 5.3.3.2). Catalysed by isopentenyl-diphosphate Delta-isomerase: C1N80_00975.

Deoxyribonucleotide biosynthesis, ADP/GDP/CDP/UDP => dATP/dGTP/dCTP/dUTP (module M00053, complete in this genome)
1. ADP <=> dADP. dADP + Thioredoxin disulfide + H2O <=> Thioredoxin + ADP (R02017, EC 1.17.4.1). Catalysed by ribonucleoside-diphosphate reductase alpha chain: C1N80_06475; ribonucleoside-diphosphate reductase beta chain: nrdF (C1N80_06525).
2. dADP <=> dATP. ATP + dADP <=> ADP + dATP (R01137, EC 2.7.4.6). Catalysed by nucleoside-diphosphate kinase: C1N80_13880.
3. New starting compound: GDP <=> dGDP. dGDP + Thioredoxin disulfide + H2O <=> GDP + Thioredoxin (R02019, EC 1.17.4.1). Catalysed by ribonucleoside-diphosphate reductase alpha chain: C1N80_06475; ribonucleoside-diphosphate reductase beta chain: nrdF.
4. dGDP <=> dGTP. ATP + dGDP <=> ADP + dGTP (R01857, EC 2.7.4.6). Catalysed by nucleoside-diphosphate kinase: C1N80_13880.
5. New starting compound: CDP <=> dCDP. dCDP + Thioredoxin disulfide + H2O <=> Thioredoxin + CDP (R02024, EC 1.17.4.1). Catalysed by ribonucleoside-diphosphate reductase alpha chain: C1N80_06475; ribonucleoside-diphosphate reductase beta chain: nrdF.
6. dCDP <=> dCTP. ATP + dCDP <=> ADP + dCTP (R02326, EC 2.7.4.6). Catalysed by nucleoside-diphosphate kinase: C1N80_13880.
7. New starting compound: UDP <=> dUDP. dUDP + Thioredoxin disulfide + H2O <=> Thioredoxin + UDP (R02018, EC 1.17.4.1). Catalysed by ribonucleoside-diphosphate reductase alpha chain: C1N80_06475; ribonucleoside-diphosphate reductase beta chain: nrdF.
8. dUDP <=> dUTP. ATP + dUDP <=> ADP + dUTP (R02331, EC 2.7.4.6). Catalysed by nucleoside-diphosphate kinase: C1N80_13880.

Siroheme biosynthesis, glutamyl-tRNA => siroheme (module M00846, complete in this genome)
1. L-Glutamyl-tRNA(Glu) <=> (S)-4-Amino-5-oxopentanoate. L-Glutamyl-tRNA(Glu) + NADPH + H+ <=> (S)-4-Amino-5-oxopentanoate + tRNA(Glu) + NADP+ (R04109, EC 1.2.1.70). Catalysed by glutamyl-tRNA reductase: C1N80_05420.
2. (S)-4-Amino-5-oxopentanoate <=> 5-Aminolevulinate. 5-Aminolevulinate <=> (S)-4-Amino-5-oxopentanoate (R02272, EC 5.4.3.8). Catalysed by glutamate-1-semialdehyde 2,1-aminomutase: hemL (C1N80_05380).
3. 5-Aminolevulinate <=> Porphobilinogen. 2 5-Aminolevulinate <=> Porphobilinogen + 2 H2O (R00036, EC 4.2.1.24). Catalysed by porphobilinogen synthase: C1N80_05385.
4. Porphobilinogen <=> Hydroxymethylbilane. 4 Porphobilinogen + H2O <=> Hydroxymethylbilane + 4 Ammonia (R00084, EC 2.5.1.61). Catalysed by hydroxymethylbilane synthase: C1N80_05395.
5. Hydroxymethylbilane <=> Uroporphyrinogen III. Hydroxymethylbilane <=> Uroporphyrinogen III + H2O (R03165, EC 4.2.1.75). Catalysed by uroporphyrinogen-III synthase: C1N80_05390, C1N80_05430, C1N80_10105.
6. Uroporphyrinogen III <=> Precorrin 2. 2 S-Adenosyl-L-methionine + Uroporphyrinogen III <=> 2 S-Adenosyl-L-homocysteine + Precorrin 2 (R03194, EC 2.1.1.107). Catalysed by uroporphyrin-III C-methyltransferase / precorrin-2 dehydrogenase / sirohydrochlorin ferrochelatase: cobA (C1N80_09480), cobA (C1N80_10100).
7. Precorrin 2 <=> Sirohydrochlorin. Precorrin 2 + NAD+ <=> Sirohydrochlorin + NADH + H+ (R03947, EC 1.3.1.76). Catalysed by uroporphyrin-III C-methyltransferase / precorrin-2 dehydrogenase / sirohydrochlorin ferrochelatase: cobA.
8. Sirohydrochlorin <=> Siroheme. Siroheme + 2 H+ <=> Fe2+ + Sirohydrochlorin (R02864, EC 4.99.1.4). Catalysed by uroporphyrin-III C-methyltransferase / precorrin-2 dehydrogenase / sirohydrochlorin ferrochelatase: cobA.

UDP-MurNAc biosynthesis, Fru-6P => UDP-MurNAc (module M00995, complete in this genome)
1. D-Fructose 6-phosphate <=> D-Glucosamine 6-phosphate. L-Glutamine + D-Fructose 6-phosphate <=> L-Glutamate + D-Glucosamine 6-phosphate (R00768, EC 2.6.1.16). Catalysed by glutamine---fructose-6-phosphate transaminase (isomerizing): glmS (C1N80_07345).
2. D-Glucosamine 6-phosphate <=> alpha-D-Glucosamine 1-phosphate. alpha-D-Glucosamine 1-phosphate <=> D-Glucosamine 6-phosphate (R02060, EC 5.4.2.10). Catalysed by phosphoglucosamine mutase: C1N80_07335.
3. alpha-D-Glucosamine 1-phosphate <=> N-Acetyl-alpha-D-glucosamine 1-phosphate. Acetyl-CoA + alpha-D-Glucosamine 1-phosphate <=> CoA + N-Acetyl-alpha-D-glucosamine 1-phosphate (R05332, EC 2.3.1.157). Catalysed by bifunctional UDP-N-acetylglucosamine pyrophosphorylase / glucosamine-1-phosphate N-acetyltransferase: glmU (C1N80_12230).
4. N-Acetyl-alpha-D-glucosamine 1-phosphate <=> UDP-N-acetyl-alpha-D-glucosamine. UTP + N-Acetyl-alpha-D-glucosamine 1-phosphate <=> Diphosphate + UDP-N-acetyl-alpha-D-glucosamine (R00416, EC 2.7.7.23). Catalysed by bifunctional UDP-N-acetylglucosamine pyrophosphorylase / glucosamine-1-phosphate N-acetyltransferase: glmU.
5. UDP-N-acetyl-alpha-D-glucosamine <=> UDP-N-acetyl-3-(1-carboxyvinyl)-D-glucosamine. Phosphoenolpyruvate + UDP-N-acetyl-alpha-D-glucosamine <=> UDP-N-acetyl-3-(1-carboxyvinyl)-D-glucosamine + Orthophosphate (R00660, EC 2.5.1.7). Catalysed by UDP-N-acetylglucosamine 1-carboxyvinyltransferase: murA (C1N80_09630), C1N80_10125.
6. UDP-N-acetyl-3-(1-carboxyvinyl)-D-glucosamine <=> UDP-N-acetylmuramate. UDP-N-acetylmuramate + NAD+ <=> UDP-N-acetyl-3-(1-carboxyvinyl)-D-glucosamine + NADH + H+ (R03191, EC 1.3.1.98). Catalysed by UDP-N-acetylmuramate dehydrogenase: C1N80_08220. Alternatively: UDP-N-acetylmuramate + NADP+ <=> UDP-N-acetyl-3-(1-carboxyvinyl)-D-glucosamine + NADPH + H+ (R03192, EC 1.3.1.98). Catalysed by UDP-N-acetylmuramate dehydrogenase: C1N80_08220.

Threonine biosynthesis, aspartate => homoserine => threonine (module M00018, complete in this genome)
1. L-Aspartate <=> 4-Phospho-L-aspartate. Reaction R00480 (C1N80_04720), as in step 1 of module M00016.
2. 4-Phospho-L-aspartate <=> L-Aspartate 4-semialdehyde. Reaction R02291 (C1N80_04725), as in step 2 of module M00016.
3. L-Aspartate 4-semialdehyde <=> L-Homoserine. L-Homoserine + NAD+ <=> L-Aspartate 4-semialdehyde + NADH + H+ (R01773, EC 1.1.1.3). Catalysed by homoserine dehydrogenase: C1N80_09185. Alternatively: L-Homoserine + NADP+ <=> L-Aspartate 4-semialdehyde + NADPH + H+ (R01775, EC 1.1.1.3). Catalysed by homoserine dehydrogenase: C1N80_09185.
4. L-Homoserine <=> O-Phospho-L-homoserine. ATP + L-Homoserine <=> ADP + O-Phospho-L-homoserine (R01771, EC 2.7.1.39). Catalysed by homoserine kinase: C1N80_09195.
5. O-Phospho-L-homoserine <=> L-Threonine. O-Phospho-L-homoserine + H2O <=> L-Threonine + Orthophosphate (R01466, EC 4.2.3.1). Catalysed by threonine synthase: C1N80_09190.

Pyrimidine deoxyribonucleotide biosynthesis, UDP => dTTP (module M00938, complete in this genome)
1. UDP <=> dUDP. Reaction R02018 (C1N80_06475, nrdF), as in step 7 of module M00053.
2. dUDP <=> dUTP. Reaction R02331 (C1N80_13880), as in step 8 of module M00053.
3. dUTP <=> dUMP. dUTP + H2O <=> dUMP + Diphosphate (R02100, EC 3.6.1.23). Catalysed by dUTP diphosphatase: C1N80_11685.
4. dUMP <=> dTMP. dUMP + 5,10-Methylenetetrahydrofolate <=> Dihydrofolate + dTMP (R02101, EC 2.1.1.45). Catalysed by thymidylate synthase: C1N80_04315.
5. dTMP <=> dTDP. ATP + dTMP <=> ADP + dTDP (R02094, EC 2.7.4.9). Catalysed by dTMP kinase: tmk (C1N80_05670).
6. dTDP <=> dTTP. ATP + dTDP <=> ADP + dTTP (R02093, EC 2.7.4.6). Catalysed by nucleoside-diphosphate kinase: C1N80_13880.

Adenine ribonucleotide degradation, AMP => Urate (module M00958, complete in this genome)
1. AMP <=> IMP. Reaction R00181. No gene is listed for this step.
2. IMP <=> Inosine. IMP + H2O <=> Inosine + Orthophosphate (R01126, EC 3.1.3.5). Catalysed by 5'-nucleotidase: C1N80_05030, C1N80_09030; 5'-nucleotidase: C1N80_11420.
3. From the substrate of step 1: AMP <=> Adenosine. AMP + H2O <=> Adenosine + Orthophosphate (R00183, EC 3.1.3.5). Catalysed by 5'-nucleotidase: C1N80_05030, C1N80_09030; 5'-nucleotidase: C1N80_11420.
4. Adenosine <=> Inosine. Adenosine + H2O <=> Inosine + Ammonia (R01560, EC 3.5.4.4). Catalysed by adenosine deaminase: C1N80_04750, C1N80_06945; purine-nucleoside/S-methyl-5'-thioadenosine phosphorylase / adenosine deaminase: pgeF (C1N80_13375).
5. Inosine <=> Hypoxanthine. Inosine + Orthophosphate <=> Hypoxanthine + alpha-D-Ribose 1-phosphate (R01863, EC 2.4.2.1). Catalysed by purine-nucleoside phosphorylase: C1N80_08330; purine-nucleoside phosphorylase: deoD (C1N80_12730); purine-nucleoside/S-methyl-5'-thioadenosine phosphorylase / adenosine deaminase: pgeF.
6. Hypoxanthine <=> Xanthine. Hypoxanthine + NAD+ + H2O <=> Xanthine + NADH + H+ (R01768, EC 1.17.1.4). Catalysed by xanthine dehydrogenase YagR molybdenum-binding subunit: C1N80_15205; xanthine dehydrogenase YagS FAD-binding subunit: C1N80_15200; xanthine dehydrogenase YagT iron-sulfur-binding subunit: C1N80_15195.
7. Xanthine <=> Urate. Xanthine + NAD+ + H2O <=> Urate + NADH + H+ (R02103, EC 1.17.1.4). Catalysed by xanthine dehydrogenase YagR molybdenum-binding subunit: C1N80_15205; xanthine dehydrogenase YagS FAD-binding subunit: C1N80_15200; xanthine dehydrogenase YagT iron-sulfur-binding subunit: C1N80_15195.

Ornithine biosynthesis, glutamate => ornithine (module M00028, complete in this genome)
1. L-Glutamate <=> N-Acetyl-L-glutamate. Acetyl-CoA + L-Glutamate <=> CoA + N-Acetyl-L-glutamate (R00259, EC 2.3.1.1). Catalysed by amino-acid N-acetyltransferase: C1N80_12465; glutamate N-acetyltransferase / amino-acid N-acetyltransferase: C1N80_08045; N-acetylglutamate synthase: C1N80_09420.
2. N-Acetyl-L-glutamate <=> N-Acetyl-L-glutamate 5-phosphate. ATP + N-Acetyl-L-glutamate <=> ADP + N-Acetyl-L-glutamate 5-phosphate (R02649, EC 2.7.2.8). Catalysed by acetylglutamate kinase: argB (C1N80_08050).
3. N-Acetyl-L-glutamate 5-phosphate <=> N-Acetyl-L-glutamate 5-semialdehyde. N-Acetyl-L-glutamate 5-semialdehyde + Orthophosphate + NADP+ <=> N-Acetyl-L-glutamate 5-phosphate + NADPH + H+ (R03443, EC 1.2.1.38). Catalysed by N-acetyl-gamma-glutamyl-phosphate reductase: C1N80_08040.
